One subsystem of 2025-01-08_Scott_draft-model-from-KBase-MSP-gapfilled (C-CoMP-STC/GEM-mit1002), a genome-scale metabolic model of an organism or community that the file does not name: 3 reactions and 2 genes.
The model file names no subsystems; reactions are grouped by the subsystem or pathway that their identifiers have in BiGG, VMH, KEGG or MetaCyc, so a group may be only a fragment of its pathway.

reaction | equation | compartment | EC | gene rule | PMID
5-demethylubiquinone-8 methyltransferase | S-Adenosyl-L-methionine + 2-Octaprenyl-3-methyl-5-hydroxy-6-methoxy-1,4-benzoquinol <-> S-Adenosyl-homocysteine + H+ + Ubiquinol-8 | cytosol | 2.1.1.64 | 2109_gene | -
GTP 7,8-8,9-dihydrolase | H2O + GTP -> Formate + H+ + 7,8-Dihydroneopterin 3'-triphosphate | cytosol | 3.5.4.16 | 3740_gene | -
1,4-dihydroxy-2-naphthoate octaprenyltransferase | 1-4-Dihydroxy-2-naphthoate + Farnesylfarnesylgeraniol -> CO2 + PPi + 2-Demethylmenaquinol 8 | cytosol | 2.5.1.74 | - | -

Genes: 2109_gene, 3740_gene

Subsystem: superpathway of chorismate metabolism